A KEGG organism pathway
Organism: Halomonas sp. SS10-MC5 (Prokaryotes > Bacteria > other Gammaproteobacteria > Halomonas)
Projected from a reference pathway through KEGG orthologs, so not all of it need apply to this organism.

## Reaction sequence 1
(1) L-Aspartate => Iminoaspartate. L-Aspartate + Oxygen <=> Iminoaspartate + Hydrogen peroxide (R00481, EC 1.4.3.16). Catalysed by L-aspartate oxidase: nadB (I4484_12830).
(2) Iminoaspartate => Quinolinate. Quinolinate + 2 H2O + Orthophosphate <=> Iminoaspartate + Glycerone phosphate (R04292, EC 2.5.1.72). Catalysed by quinolinate synthase: nadA (I4484_04240).
(3) Quinolinate => Nicotinate D-ribonucleotide. Nicotinate D-ribonucleotide + Diphosphate + CO2 <=> Quinolinate + 5-Phospho-alpha-D-ribose 1-diphosphate (R03348, EC 2.4.2.19). Catalysed by nicotinate-nucleotide pyrophosphorylase (carboxylating): I4484_04295.
(4) Nicotinate D-ribonucleotide <=> Deamino-NAD+. ATP + Nicotinate D-ribonucleotide <=> Diphosphate + Deamino-NAD+ (R03005, EC 2.7.7.1, 2.7.7.18). Catalysed by nicotinate-nucleotide adenylyltransferase: nadD (I4484_13215); bifunctional NMN adenylyltransferase/nudix hydrolase: I4484_11130.
(5) Deamino-NAD+ => NAD+. ATP + Deamino-NAD+ + Ammonia <=> AMP + Diphosphate + NAD+ (R00189, EC 6.3.1.5). Catalysed by NAD+ synthase: nadE (I4484_13935). Alternatively: ATP + Deamino-NAD+ + L-Glutamine + H2O <=> AMP + Diphosphate + NAD+ + L-Glutamate (R00257, EC 6.3.5.1). Catalysed by NAD+ synthase (glutamine-hydrolysing): I4484_18540.

## Further reactions
  Maleamate => Maleic acid. Maleic acid + Ammonia <=> Maleamate + H2O (R03540, EC 3.5.1.107). Catalysed by maleamate amidohydrolase: I4484_05230.
  Maleic acid <=> Fumarate (R01087, EC 5.2.1.1). Catalysed by maleate isomerase: I4484_16270.
  Succinate semialdehyde => Succinate. Succinate semialdehyde + NAD+ + H2O <=> Succinate + NADH + H+ (R00713, EC 1.2.1.16). Catalysed by succinate-semialdehyde dehydrogenase / glutarate-semialdehyde dehydrogenase: I4484_07215, I4484_13305.
  Succinate semialdehyde => Succinate. Succinate semialdehyde + NADP+ + H2O <=> Succinate + NADPH + H+ (R00714, EC 1.2.1.16, 1.2.1.79). Catalysed by succinate-semialdehyde dehydrogenase / glutarate-semialdehyde dehydrogenase: I4484_07215, I4484_13305.
  (2R,3S)-2,3-Dimethylmalate <=> Propanoate + Pyruvate (R01355, EC 4.1.3.32). Catalysed by 2,3-dimethylmalate lyase: I4484_05190.
  Nicotinate D-ribonucleotide <=> Nicotinate. Nicotinate D-ribonucleotide + Diphosphate + ADP + Orthophosphate <=> Nicotinate + 5-Phospho-alpha-D-ribose 1-diphosphate + ATP + H2O + H+ (R01724, EC 6.3.4.21). Catalysed by nicotinate phosphoribosyltransferase: pncB (I4484_05425).
  Nicotinate D-ribonucleotide => Nicotinate D-ribonucleoside. Nicotinate D-ribonucleotide + H2O <=> Nicotinate D-ribonucleoside + Orthophosphate (R03346, EC 3.1.3.5). Catalysed by 5'/3'-nucleotidase: surE (I4484_15535).
  Nicotinate D-ribonucleoside <=> Nicotinate. Nicotinate D-ribonucleoside + Orthophosphate <=> Nicotinate + alpha-D-Ribose 1-phosphate + H+ (R02295, EC 2.4.2.1). Catalysed by purine-nucleoside phosphorylase: deoD (I4484_00995).
  Deamino-NAD+ => Nicotinate D-ribonucleotide. Deamino-NAD+ + H2O <=> AMP + Nicotinate D-ribonucleotide (R03004, EC 3.6.1.22, 3.6.1.9). Catalysed by NAD+ diphosphatase: nudC (I4484_10720); nucleoside triphosphate diphosphatase: mazG (I4484_08485).
  NAD+ => Nicotinamide D-ribonucleotide. NAD+ + H2O <=> AMP + Nicotinamide D-ribonucleotide (R00103, EC 3.6.1.22, 3.6.1.9). Catalysed by NAD+ diphosphatase: nudC; nucleoside triphosphate diphosphatase: mazG.
  Nicotinamide D-ribonucleotide <=> NAD+. ATP + Nicotinamide D-ribonucleotide <=> Diphosphate + NAD+ (R00137, EC 2.7.7.1, 2.7.7.18). Catalysed by nicotinate-nucleotide adenylyltransferase: nadD; bifunctional NMN adenylyltransferase/nudix hydrolase: I4484_11130.
  NAD+ => NADP+. ATP + NAD+ <=> ADP + NADP+ (R00104, EC 2.7.1.23). Catalysed by NAD+ kinase: I4484_14050.
  NAD+ <=> NADP+. NADPH + NAD+ <=> NADP+ + NADH (R00112, EC 1.6.1.1). Catalysed by NAD(P) transhydrogenase: sthA (I4484_13055).
  NAD+ => Nicotinamide. NAD+ + Histone N6-acetyl-L-lysine + H2O <=> Nicotinamide + Histone-L-lysine + O-Acetyl-ADP-ribose + H+ (R10633, EC 2.3.1.286). Catalysed by NAD-dependent protein deacetylase/lipoamidase: I4484_17820.
  NAD+ => Nicotinamide. NAD+ + Protein N6-acetyl-L-lysine + H2O <=> Nicotinamide + Protein lysine + O-Acetyl-ADP-ribose + H+ (R10634, EC 2.3.1.286). Catalysed by NAD-dependent protein deacetylase/lipoamidase: I4484_17820.
  NAD+ <=> NADP+. NADPH + NAD+ + H+ <=> NADP+ + NADH + H+ (R13176, EC 7.1.1.1). Catalysed by proton-translocating NAD(P)+ transhydrogenase subunit alpha: I4484_14680; proton-translocating NAD(P)+ transhydrogenase subunit beta: I4484_14675.
  Nicotinamide D-ribonucleotide => Nicotinate D-ribonucleotide. Nicotinamide D-ribonucleotide + H2O <=> Nicotinate D-ribonucleotide + Ammonia (R02322, EC 3.5.1.42). Catalysed by nicotinamide-nucleotide amidase: I4484_02885.
  Nicotinamide D-ribonucleotide => Nicotinamide-beta-riboside. Nicotinamide D-ribonucleotide + H2O <=> Nicotinamide-beta-riboside + Orthophosphate (R02323, EC 3.1.3.5). Catalysed by 5'/3'-nucleotidase: surE.
  Nicotinamide-beta-riboside <=> Nicotinamide. Nicotinamide-beta-riboside + Orthophosphate <=> Nicotinamide + alpha-D-Ribose 1-phosphate (R02294, EC 2.4.2.1). Catalysed by purine-nucleoside phosphorylase: deoD.

This pathway is Nicotinate and nicotinamide metabolism - Halomonas sp. SS10-MC5.
KEGG pathway hcam00760
Class: Metabolism > Metabolism of cofactors and vitamins

## Modules complete in this genome
  NAD biosynthesis, aspartate => quinolinate => NAD (M00115)
